Purine metabolism in an organism or community that the file does not name
Subsystem of allOutput (diCenzo-GC/S_meliloti_pSymA_swapping), a genome-scale metabolic model of an organism or community that the file does not name. It holds 72 reactions and 114 genes.
The model file names no subsystems; reactions are grouped by the subsystem or pathway that their identifiers have in BiGG, VMH, KEGG or MetaCyc, so a group may be only a fragment of its pathway.

1. Ureidoglycine aminohydrolase (rxn03842), EC 3.5.3.-, 3.5.3.26
   H2O + Ureidoglycine <-> NH3 + Ureidoglycolate  (cytosol)
   Genes: Annotated_BL225C.CDS.12246

2. (-)-Ureidoglycolate urea-lyase (rxn00562), EC 4.3.2.3
   Ureidoglycolate <-> Glyoxalate + Urea  (cytosol)
   Genes: Annotated_BL225C.CDS.12234

3. Urea amidohydrolase (rxn00101_c0), EC 3.5.1.5
   H2O + 2 H+ + Urea -> CO2 + 2 NH3  (cytosol)
   Genes: (Annotated_BL225C.CDS.9433 and Annotated_BL225C.CDS.9421 and Annotated_BL225C.CDS.9420 and Annotated_BL225C.CDS.9422) or (Annotated_BL225C.CDS.9430 and Annotated_BL225C.CDS.9432 and Annotated_BL225C.CDS.9427)

4. Allantoate amidinohydrolase (rxn01746_c0), EC 3.5.3.4
   H2O + Allantoate <-> Ureidoglycolate + Urea  (cytosol)
   Genes: Annotated_BL225C.CDS.12605

5. Ureidoglycolate amidohydrolase (decarboxylating) (rxn00327_c0), EC 3.5.1.116, 3.5.3.19
   H2O + 2 H+ + Ureidoglycolate -> CO2 + 2 NH3 + Glyoxalate  (cytosol)
   Genes: Annotated_BL225C.CDS.12234 or Annotated_BL225C.CDS.13550

6. (S)-Ureidoglycolate:NAD+ oxidoreductase (rxn02102_c0), EC 1.1.1.154, 1.1.1.350
   NAD + Ureidoglycolate <-> NADH + H+ + Oxalurate  (cytosol)
   Genes: Annotated_BL225C.CDS.11814

7. (S)-Ureidoglycolate:NADP+ oxidoreductase (rxn02103_c0), EC 1.1.1.154
   NADP + Ureidoglycolate <-> NADPH + H+ + Oxalurate  (cytosol)
   Genes: Annotated_BL225C.CDS.11814

8. Ribonucleotide reductase: ADP (rxn05231), EC 1.17.4.1
   ADP + trdrd -> H2O + trdox + dADP  (cytosol)
   Genes: Annotated_BL225C.CDS.8363

9. ATP:nucleoside-diphosphate phosphatransferase (rxn00839_c0), EC 2.7.4.6
   ATP + dADP <-> ADP + dATP  (cytosol)
   Genes: Annotated_BL225C.CDS.7930

10. ATP:AMP phosphotransferase (rxn01127_c0), EC 2.7.4.11, 2.7.4.3
   ATP + dAMP <-> ADP + dADP  (cytosol)
   Genes: Annotated_BL225C.CDS.8143

11. Ribonucleotide reductase: GDP (rxn05233), EC 1.17.4.1
   GDP + trdrd -> H2O + trdox + dGDP  (cytosol)
   Genes: Annotated_BL225C.CDS.8363

12. ATP:nucleoside-diphosphate phosphatransferase (rxn01353_c0), EC 2.7.4.6
   ATP + dGDP <-> ADP + dGTP  (cytosol)
   Genes: Annotated_BL225C.CDS.7930

13. dGTP triphosphohydrolase (rxn01352_c0), EC 3.1.5.1
   H2O + dGTP <-> H+ + Deoxyguanosine + Triphosphate  (cytosol)
   Genes: Annotated_BL225C.CDS.8294

14. Deoxyguanosine:orthophosphate ribosyltransferase (rxn01446_c0), EC 2.4.2.1, 2.4.2.4
   H+ + Phosphate + Deoxyguanosine <-> Guanine + deoxyribose-1-phosphate  (cytosol)
   Genes: Annotated_BL225C.CDS.7613 or Annotated_BL225C.CDS.10374

15. GMP:pyrophosphate phosphoribosyltransferase (rxn00915_c0), EC 2.4.2.22, 2.4.2.7, 2.4.2.8
   Guanine + PRPP -> PPi + GMP  (cytosol)
   Genes: Annotated_BL225C.CDS.9616 or Annotated_BL225C.CDS.8521

16. ATP:(d)GMP phosphotransferase (rxn00239_c0), EC 2.7.4.8
   ATP + GMP <-> ADP + GDP  (cytosol)
   Genes: Annotated_BL225C.CDS.7913 or Annotated_BL225C.CDS.12553

17. Guanosine 5'-monophosphate phosphohydrolase (rxn00913_c0), EC 3.1.3.5
   H2O + GMP -> H+ + Phosphate + Guanosine  (cytosol)
   Genes: Annotated_BL225C.CDS.9766

18. Guanosine ribohydrolase (rxn01226_c0), EC 3.2.2.1, 3.2.2.8
   H2O + Guanosine <-> Guanine + D-Ribose  (cytosol)
   Genes: (Annotated_BL225C.CDS.9868 or Annotated_BL225C.CDS.7196 or Annotated_BL225C.CDS.12611) or (Annotated_BL225C.CDS.11971)

19. Adenosine ribohydrolase (rxn00927_c0), EC 3.2.2.1, 3.2.2.7, 3.2.2.8
   H2O + Adenosine <-> Adenine + D-Ribose  (cytosol)
   Genes: (Annotated_BL225C.CDS.9868 or Annotated_BL225C.CDS.7196 or Annotated_BL225C.CDS.12611) or (Annotated_BL225C.CDS.11971)

20. Inosine ribohydrolase (rxn01299_c0), EC 3.2.2.1, 3.2.2.2, 3.2.2.8
   H2O + Inosine <-> D-Ribose + HYXN  (cytosol)
   Genes: (Annotated_BL225C.CDS.9868 or Annotated_BL225C.CDS.7196 or Annotated_BL225C.CDS.12611) or (Annotated_BL225C.CDS.11971)

21. Xanthosine ribohydrolase (rxn01545_c0), EC 3.2.2.1, 3.2.2.8
   H2O + Xanthosine <-> D-Ribose + XAN  (cytosol)
   Genes: (Annotated_BL225C.CDS.9868 or Annotated_BL225C.CDS.7196 or Annotated_BL225C.CDS.12611) or (Annotated_BL225C.CDS.11971)

22. Xanthine:NAD+ oxidoreductase (rxn01297_c0), EC 1.17.1.4
   NAD + H2O + HYXN <-> NADH + H+ + XAN  (cytosol)
   Genes: (Annotated_BL225C.CDS.12266 or Annotated_BL225C.CDS.12602) or (Annotated_BL225C.CDS.12264 or Annotated_BL225C.CDS.12601) or (Annotated_BL225C.CDS.12402 or Annotated_BL225C.CDS.12480 or Annotated_BL225C.CDS.12989 or Annotated_BL225C.CDS.10897)

23. xanthine:NAD+ oxidoreductase (rxn01522_c0), EC 1.1.1.204, 1.17.1.4
   NAD + H2O + XAN -> NADH + H+ + Urate  (cytosol)
   Genes: (Annotated_BL225C.CDS.12266 or Annotated_BL225C.CDS.12602) or (Annotated_BL225C.CDS.12402 or Annotated_BL225C.CDS.12480 or Annotated_BL225C.CDS.12989 or Annotated_BL225C.CDS.10897)

24. XMP:pyrophosphate phosphoribosyltransferase (rxn01544_c0), EC 2.4.2.22, 2.4.2.8
   PRPP + XAN -> PPi + XMP  (cytosol)
   Genes: Annotated_BL225C.CDS.9616 or Annotated_BL225C.CDS.8521

25. Xanthosine-5'-phosphate:L-glutamine amido-ligase (AMP-forming) (rxn00917_c0), EC 6.3.5.2
   H2O + ATP + L-Glutamine + XMP -> PPi + H+ + L-Glutamate + AMP + GMP  (cytosol)
   Genes: Annotated_BL225C.CDS.10555

26. IMP:NAD+ oxidoreductase (rxn00834_c0), EC 1.1.1.205
   NAD + H2O + IMP <-> NADH + H+ + XMP  (cytosol)
   Genes: Annotated_BL225C.CDS.7518 or (Annotated_BL225C.CDS.11278)

27. Xanthosine 5'-phosphate phosphohydrolase (rxn01961_c0), EC 3.1.3.5
   H2O + XMP -> H+ + Phosphate + Xanthosine  (cytosol)
   Genes: Annotated_BL225C.CDS.9766

28. Xanthosine:orthophosphate ribosyltransferase (rxn01649_c0), EC 2.4.2.-, 2.4.2.1
   H+ + Phosphate + Xanthosine <-> Ribose 1-phosphate + XAN  (cytosol)
   Genes: Annotated_BL225C.CDS.7613 or Annotated_BL225C.CDS.10374

29. Adenosine:orthophosphate ribosyltransferase (rxn01138_c0), EC 2.4.2.1
   H+ + Phosphate + Adenosine <-> Adenine + Ribose 1-phosphate  (cytosol)
   Genes: Annotated_BL225C.CDS.7613 or Annotated_BL225C.CDS.10374

30. AMP phosphoribohydrolase (rxn00131_c0), EC 3.2.2.4
   H2O + AMP <-> Adenine + ribose-5-phosphate  (cytosol)
   Genes: Annotated_BL225C.CDS.7806

31. AMP:pyrophosphate phosphoribosyltransferase (rxn00139_c0), EC 2.4.2.7, 2.4.2.8
   Adenine + PRPP -> PPi + AMP  (cytosol)
   Genes: Annotated_BL225C.CDS.9320

32. Adenine aminohydrolase (rxn00926_c0), EC 3.5.4.2
   H2O + H+ + Adenine -> NH3 + HYXN  (cytosol)
   Genes: Annotated_BL225C.CDS.12138 or Annotated_BL225C.CDS.9363 or Annotated_BL225C.CDS.12610 or Annotated_BL225C.CDS.12136

33. IMP:pyrophosphate phosphoribosyltransferase (rxn00836_c0), EC 2.4.2.8
   PRPP + HYXN -> PPi + IMP  (cytosol)
   Genes: Annotated_BL225C.CDS.9616

34. Inosine 5'-monophosphate phosphohydrolase (rxn00831_c0), EC 3.1.3.5, 3.1.3.99
   H2O + IMP -> H+ + Phosphate + Inosine  (cytosol)
   Genes: Annotated_BL225C.CDS.9766

35. inosine:orthophosphate ribosyltransferase (rxn01358_c0), EC 2.4.2.1, 2.4.2.15
   H+ + Phosphate + Inosine <-> Ribose 1-phosphate + HYXN  (cytosol)
   Genes: Annotated_BL225C.CDS.7613 or Annotated_BL225C.CDS.10374

36. Deoxyinosine:orthophosphate ribosyltransferase (rxn01985_c0), EC 2.4.2.1, 2.4.2.4
   H+ + Phosphate + Deoxyinosine <-> HYXN + deoxyribose-1-phosphate  (cytosol)
   Genes: Annotated_BL225C.CDS.7613 or Annotated_BL225C.CDS.10374

37. Deoxyadenosine:orthophosphate ribosyltransferase (rxn01859_c0), EC 2.4.2.1
   H+ + Phosphate + Deoxyadenosine <-> Adenine + deoxyribose-1-phosphate  (cytosol)
   Genes: Annotated_BL225C.CDS.7613 or Annotated_BL225C.CDS.10374

38. guanosine:orthophosphate ribosyltransferase (rxn01548_c0), EC 2.4.2.1, 2.4.2.15
   H+ + Phosphate + Guanosine <-> Guanine + Ribose 1-phosphate  (cytosol)
   Genes: Annotated_BL225C.CDS.7613 or Annotated_BL225C.CDS.10374

39. Guanine aminohydrolase (rxn01225_c0), EC 3.5.4.3
   H2O + H+ + Guanine -> NH3 + XAN  (cytosol)
   Genes: Annotated_BL225C.CDS.12260 or Annotated_BL225C.CDS.12595

40. IMP 1,2-hydrolase (decyclizing) (rxn00832_c0), EC 2.1.2.3, 3.5.4.10
   H2O + IMP <-> FAICAR  (cytosol)
   Genes: Annotated_BL225C.CDS.10223 and Annotated_BL225C.CDS.10223

41. 10-Formyltetrahydrofolate:5'-phosphoribosyl-5-amino-4- (rxn03137_c0), EC 2.1.2.3
   10-Formyltetrahydrofolate + AICAR <-> Tetrahydrofolate + FAICAR  (cytosol)
   Genes: Annotated_BL225C.CDS.10223 and Annotated_BL225C.CDS.10223

42. 10-Formyltetrahydrofolate:5'-phosphoribosylglycinamide (rxn03004_c0), EC 2.1.2.2
   10-Formyltetrahydrofolate + GAR <-> Tetrahydrofolate + H+ + N-Formyl-GAR  (cytosol)
   Genes: Annotated_BL225C.CDS.7948

43. 5'-Phosphoribosylformylglycinamide:L-glutamine amido-ligase (rxn03084_c0), EC 6.3.5.3
   H2O + ATP + L-Glutamine + N-Formyl-GAR -> H+ + Phosphate + ADP + L-Glutamate + 5'-Phosphoribosylformylglycinamidine  (cytosol)
   Genes: Annotated_BL225C.CDS.8659 and Annotated_BL225C.CDS.8664 and Annotated_BL225C.CDS.8660

44. 2-(Formamido)-N1-(5-phosphoribosyl)acetamidine cyclo-ligase (rxn02937_c0), EC 6.3.3.1
   ATP + 5'-Phosphoribosylformylglycinamidine <-> H+ + Phosphate + ADP + AIR  (cytosol)
   Genes: Annotated_BL225C.CDS.7949

45. IMP:L-aspartate ligase (GDP-forming) (rxn00838_c0), EC 6.3.4.4
   L-Aspartate + GTP + IMP -> 2 H+ + Phosphate + GDP + Adenylosuccinate  (cytosol)
   Genes: Annotated_BL225C.CDS.9692 or (Annotated_BL225C.CDS.10831)

46. N6-(1,2-Dicarboxyethyl)AMP AMP-lyase (rxn00800_c0), EC 4.3.2.2
   Adenylosuccinate <-> AMP + Fumarate  (cytosol)
   Genes: Annotated_BL225C.CDS.8645

47. 1-(5'-Phosphoribosyl)-5-amino-4-(N-succinocarboxamide)-imidazole (rxn03136_c0), EC 4.3.2.2
   SAICAR <-> Fumarate + AICAR  (cytosol)
   Genes: Annotated_BL225C.CDS.8645

48. ATP:(d)GMP phosphotransferase (rxn01509_c0), EC 2.7.4.12, 2.7.4.8
   ATP + dGMP <-> ADP + dGDP  (cytosol)
   Genes: Annotated_BL225C.CDS.7913 or Annotated_BL225C.CDS.12553

49. ATP phosphohydrolase (protein-secreting) (rxn00062_c0), EC 3.6.1.15, 3.6.1.3, 3.6.1.5
   H2O + ATP -> H+ + Phosphate + ADP  (cytosol)
   Genes: unknown genes

50. ATP pyrophosphate-lyase (cyclizing) (rxn00065_c0), EC 4.6.1.1
   ATP -> PPi + cAMP  (cytosol)
   Genes: (Annotated_BL225C.CDS.10902 or Annotated_BL225C.CDS.13080 or Annotated_BL225C.CDS.8907 or Annotated_BL225C.CDS.10703 or Annotated_BL225C.CDS.11885 or Annotated_BL225C.CDS.9047 or Annotated_BL225C.CDS.7356 or Annotated_BL225C.CDS.12629 or Annotated_BL225C.CDS.9733 or Annotated_BL225C.CDS.9821 or Annotated_BL225C.CDS.13521 or Annotated_BL225C.CDS.9408 or Annotated_BL225C.CDS.12183 or Annotated_BL225C.CDS.8999 or Annotated_BL225C.CDS.9017 or Annotated_BL225C.CDS.11252 or Annotated_BL225C.CDS.11879 or Annotated_BL225C.CDS.12859 or Annotated_BL225C.CDS.8949 or Annotated_BL225C.CDS.9956 or Annotated_BL225C.CDS.13027 or Annotated_BL225C.CDS.11331 or Annotated_BL225C.CDS.13124 or Annotated_BL225C.CDS.7955 or Annotated_BL225C.CDS.7254 or Annotated_BL225C.CDS.6898 or Annotated_BL225C.CDS.8408 or Annotated_BL225C.CDS.3645 or Annotated_BL225C.CDS.13467) or (Annotated_BL225C.CDS.11315 or Annotated_BL225C.CDS.11224 or Annotated_BL225C.CDS.4448 or Annotated_BL225C.CDS.11293 or Annotated_BL225C.CDS.11031 or Annotated_BL225C.CDS.3903 or Annotated_BL225C.CDS.8849 or Annotated_BL225C.CDS.4433 or Annotated_BL225C.CDS.11236 or Annotated_BL225C.CDS.11247 or Annotated_BL225C.CDS.13421 or Annotated_BL225C.CDS.11313 or Annotated_BL225C.CDS.11234)

51. ATP:AMP phosphotransferase (rxn00097_c0), EC 2.7.4.3
   ATP + AMP <-> 2 ADP  (cytosol)
   Genes: Annotated_BL225C.CDS.8143

52. ATP:carbamate phosphotransferase (rxn00114), EC 2.7.2.2
   ATP + CO2 + NH3 <-> H+ + ADP + Carbamoylphosphate  (cytosol)
   Genes: Annotated_BL225C.CDS.11350

53. Adenosine 5'-monophosphate phosphohydrolase (rxn00132_c0), EC 3.1.3.5
   H2O + AMP -> H+ + Phosphate + Adenosine  (cytosol)
   Genes: Annotated_BL225C.CDS.9766

54. Adenosine aminohydrolase (rxn01137_c0), EC 3.5.4.4
   H2O + H+ + Adenosine -> NH3 + Inosine  (cytosol)
   Genes: Annotated_BL225C.CDS.10377

55. ATP:nucleoside-diphosphate phosphatransferase (rxn00237_c0), EC 2.7.4.6
   ATP + GDP <-> ADP + GTP  (cytosol)
   Genes: Annotated_BL225C.CDS.7930

56. Guanosine-3',5'-bis(diphosphate) 3'-pyrophosphohydrolase (rxn00242_c0), EC 3.1.7.2
   H2O + Guanosine 3',5'-bis(diphosphate) -> PPi + GDP  (cytosol)
   Genes: Annotated_BL225C.CDS.7830

57. ATP:GTP 3'-pyrophosphotransferase (rxn00303_c0), EC 2.7.6.5
   ATP + GTP <-> AMP + Guanosine 5'-triphosphate,3'-diphosphate  (cytosol)
   Genes: Annotated_BL225C.CDS.7830

58. ATP:sulfate adenylyltransferase (rxn00379_c0), EC 2.7.7.4
   H+ + ATP + Sulfate <-> PPi + APS  (cytosol)
   Genes: ((Annotated_BL225C.CDS.7700 or Annotated_BL225C.CDS.12661) or (Annotated_BL225C.CDS.12660 or Annotated_BL225C.CDS.7699)) or ((Annotated_BL225C.CDS.11562) or (Annotated_BL225C.CDS.11563))

59. ATP:adenylylsulfate 3'-phosphotransferase (rxn00361_c0), EC 2.7.1.25
   ATP + APS <-> ADP + 3-phosphoadenylylsulfate  (cytosol)
   Genes: (Annotated_BL225C.CDS.12660) or (Annotated_BL225C.CDS.11563)

60. ATP:nucleoside-diphosphate phosphatransferase (rxn00515_c0), EC 2.7.4.6
   ATP + IDP <-> ADP + ITP  (cytosol)
   Genes: Annotated_BL225C.CDS.7930

61. 5-Phosphoribosylamine:pyrophosphate phosphoribosyltransferase (rxn00790_c0), EC 2.4.2.14
   H2O + L-Glutamine + PRPP -> PPi + L-Glutamate + 5-Phosphoribosylamine  (cytosol)
   Genes: Annotated_BL225C.CDS.7890

62. 5-Phospho-D-ribosylamine:glycine ligase (ADP-forming) (rxn02895_c0), EC 6.3.4.13
   ATP + Glycine + 5-Phosphoribosylamine -> H+ + Phosphate + ADP + GAR  (cytosol)
   Genes: Annotated_BL225C.CDS.7615

63. 2'-Deoxyguanosine 5'-monophosphate phosphohydrolase (rxn01445_c0), EC 3.1.3.5
   H2O + dGMP -> H+ + Phosphate + Deoxyguanosine  (cytosol)
   Genes: Annotated_BL225C.CDS.9766

64. 2'-Deoxyadenosine 5'-monophosphate phosphohydrolase (rxn01507_c0), EC 3.1.3.5
   H2O + dAMP <-> H+ + Phosphate + Deoxyadenosine  (cytosol)
   Genes: Annotated_BL225C.CDS.9766

65. Deoxyadenosine aminohydrolase (rxn01858_c0), EC 3.5.4.4
   H2O + H+ + Deoxyadenosine -> NH3 + Deoxyinosine  (cytosol)
   Genes: Annotated_BL225C.CDS.10377

66. 2',3'-Cyclic AMP 3'-nucleotidohydrolase (rxn02521_c0), EC 3.1.4.16
   H2O + 2',3'-Cyclic AMP -> 3'-AMP  (cytosol)
   Genes: Annotated_BL225C.CDS.8509

67. 1-(5-Phospho-D-ribosyl)-5-amino-4-imidazolecarboxylate carboxy-lyase (rxn02938_c0), EC 4.1.1.21
   H+ + 5'-Phosphoribosyl-4-carboxy-5-aminoimidazole -> CO2 + AIR  (cytosol)
   Genes: Annotated_BL225C.CDS.9750 or Annotated_BL225C.CDS.2819

68. 1-(5-Phosphoribosyl)-5-amino-4-carboxyimidazole:L-aspartate ligase (rxn03147_c0), EC 6.3.2.6
   ATP + L-Aspartate + 5'-Phosphoribosyl-4-carboxy-5-aminoimidazole -> 2 H+ + Phosphate + ADP + SAICAR  (cytosol)
   Genes: Annotated_BL225C.CDS.8658

69. 2',3'-Cyclic GMP 3'-nucleotidohydrolase (rxn03483_c0), EC 3.1.4.16
   H2O + 2',3'-Cyclic GMP -> Gp  (cytosol)
   Genes: Annotated_BL225C.CDS.8509

70. rxn04456 (rxn04456_c0), EC 4.1.1.-
   H+ + 5-Hydroxy-2-oxo-4-ureido-2,5-dihydro-1H-imidazole-5-carboxylate -> CO2 + Allantoin  (cytosol)
   Genes: unknown genes

71. (S)(+)-Allantoin racemase (rxn02761_c0), EC 5.1.99.3
   Allantoin <-> (R)-Allantoin  (cytosol)
   Genes: Annotated_BL225C.CDS.9562 or Annotated_BL225C.CDS.11912

72. rxn04457 (rxn04457_c0)
   H+ + 5-Hydroxy-2-oxo-4-ureido-2,5-dihydro-1H-imidazole-5-carboxylate -> CO2 + (R)-Allantoin  (cytosol)
   Genes: unknown genes